Glycine, serine and threonine metabolism in Rickettsia prowazekii str. Chernikova
Subsystem of Path2Models BMID000000141528, a genome-scale metabolic model of Rickettsia prowazekii str. Chernikova. It holds 10 reactions and 7 genes.
The model assigns no subsystems; reactions are grouped by the KEGG pathway of their KEGG reaction, so a group may be only a fragment of its pathway. Arrows are two-way because the pipeline did not curate directions.

1. ATP:L-aspartate 4-phosphotransferase (MNXR861_i), EC 2.7.2.4
   ATP + L-aspartate(1-) <-> 4-phosphonato-L-aspartic acid(2-) + ADP  (intracellular)
   Genes: M9W_RS03825 [M9W_03645]

2. L-Aspartate-4-semialdehyde:NADP+ oxidoreductase (phosphorylating) (MNXR832_i), EC 1.2.1.11
   H(+) + 4-phosphonato-L-aspartic acid(2-) + NADPH <-> L-aspartate 4-semialdehyde + NADP(+) + phosphate  (intracellular)
   Genes: asd [M9W_01540]

3. L-threonine ammonia-lyase (2-oxobutanoate-forming) (MNXR5058_i), EC 4.3.1.19
   NH4(+) + 2-oxobutanoate <-> L-threonine zwitterion  (intracellular)
   Genes: M9W_RS02280 [M9W_02185]

4. dihydrolipoylprotein:NAD+ oxidoreductase (MNXR2572_i), EC 1.8.1.4
   H(+) + NADH(2-) + lipoylprotein <-> dihydrolipoylprotein + NAD(+)  (intracellular)
   Genes: lpdA [M9W_02235] or lpdA [M9W_03900]

5. S-aminomethyldihydrolipoylprotein:(6S)-tetrahydrofolate aminomethyltransferase (ammonia-forming) (MNXR55550_i), EC 2.1.2.10
   NH4(+) + dihydrolipoylprotein + (6R)-5,10-methylenetetrahydrofolate <-> (6S)-5,6,7,8-tetrahydrofolate + S(8)-aminomethyldihydrolipoylprotein  (intracellular)
   Genes: glyA [M9W_03595]

6. 5,10-Methylenetetrahydrofolate:glycine hydroxymethyltransferase (MNXR2619_i), EC 2.1.2.1
   (6R)-5,10-methylenetetrahydrofolate + H2O + glycine <-> L-serine + (6S)-5,6,7,8-tetrahydrofolate  (intracellular)
   Genes: glyA [M9W_03595]

7. L-serine ammonia-lyase (MNXR4812_i), EC 4.2.1.13, 4.3.1.15, 4.3.1.17, 4.3.1.19
   NH4(+) + pyruvate <-> L-serine  (intracellular)
   Genes: M9W_RS02280 [M9W_02185]

8. CDP-diacylglycerol:L-serine 3-phosphatidyltransferase (MNXR58187_i), EC 2.7.8.8
   H(+) + CMP + 3-sn-phosphatidyl-L-serine <-> a CDP-diacylglycerol + L-serine  (intracellular)
   Genes: M9W_RS01230 [M9W_01180]

9. L-Serine:glyoxylate aminotransferase (MNXR5465_i), EC 2.6.1.45
   L-serine + glyoxylate <-> glycine + 3-hydroxypyruvate  (intracellular)
   Genes: glyA [M9W_03595]

10. succinyl-CoA:glycine C-succinyltransferase (decarboxylating) (MNXR628_i), EC 2.3.1.37
   H(+) + glycine + succinyl-CoA(5-) <-> CoA + CO(2) + 5-aminolevulinate  (intracellular)
   Genes: hemA [M9W_04075]

Genes: M9W_RS03825, glyA, M9W_RS02280, asd, hemA, lpdA, M9W_RS01230